De Novo Triacylglycerol Biosynthesis TG(18:1(11Z)/18:0/20:4(5Z,8Z,11Z,14Z)) (SMP0021716, PW022591)

Organism: Homo sapiens
Category: Metabolite Pathway / Metabolic

Description
A triglyceride (TG, triacylglycerol, TAG, or triacylglyceride) is an ester derived from glycerol and three fatty acids. Triglycerides are the main constituents of body fat in humans and other animals, as well as vegetable fat. They are also present in the blood to enable the bidirectional transference of adipose fat and blood glucose from the liver, and are a major component of human skin oils. (Wikipedia) De novo biosynthesis of triglycerides is also known as the phosphatidic acid pathway, and it is mainly associated with the liver and adipose tissue. All membrane-localized enzymes are coloured dark green in the image. First, dihydroxyacetone phosphate (or glycerone phosphate) from glycolysis is used by the cytosolic enzyme glycerol-3-phosphate dehydrogenase [NAD(+)] to synthesize sn-glycerol 3-phosphate. Second, the mitochondrial outer membrane enzyme glycerol-3-phosphate acyltransferase esterifies an acyl-group to the sn-1 position of sn-glycerol 3-phosphate to form 1-acyl-sn-glycerol 3-phosphate (lysophosphatidic acid or LPA). The next three steps are localized to the endoplasmic reticulum membrane. The enzyme 1-acyl-sn-glycerol-3-phosphate acyltransferase converts LPA into phosphatidic acid (1,2-diacyl-sn-glycerol 3-phosphate) by esterifying an acyl-group to the sn-2 position of the glycerol backbone. Next, magnesium-dependent phosphatidate phosphatase catalyzes the conversion of phosphatidic acid into diacylglycerol. Last, the enzyme diacylglycerol O-acyltransferase synthesizes triacylglycerol from diacylglycerol and a fatty acyl-CoA.

Reactions and transport
1. NADH + Dihydroxyacetone phosphate + Hydrogen Ion => NAD + Glycerol 3-phosphate; catalyst: Glycerol-3-phosphate dehydrogenase [NAD(+)], cytoplasmic (GPD1)
2. Glycerol 3-phosphate + cis-Vaccenoyl-CoA => Coenzyme A + LPA(18:1(11Z)/0:0); catalyst: Glycerol-3-phosphate acyltransferase 1, mitochondrial (GPAM)
3. Stearoyl-CoA + LPA(18:1(11Z)/0:0) => Coenzyme A + PA(18:1(11Z)/18:0); catalyst: 1-acyl-sn-glycerol-3-phosphate acyltransferase alpha (AGPAT1)
4. Water + PA(18:1(11Z)/18:0) => DG(18:1(11Z)/18:0/0:0) + Phosphate; catalyst: Phosphatidate phosphatase LPIN1 (LPIN1)
5. Arachidonyl-CoA + DG(18:1(11Z)/18:0/0:0) => Coenzyme A + TG(18:1(11Z)/18:0/20:4(5Z,8Z,11Z,14Z)); catalyst: Diacylglycerol O-acyltransferase 1 (DGAT1)

Linked pathways
Glycolysis via Dihydroxyacetone phosphate

Proteins
Glycerol-3-phosphate acyltransferase 1, mitochondrial (GPAM, Q9HCL2); Glycerol-3-phosphate dehydrogenase [NAD(+)], cytoplasmic (GPD1, P21695); 1-acyl-sn-glycerol-3-phosphate acyltransferase alpha (AGPAT1, Q99943); Diacylglycerol O-acyltransferase 1 (DGAT1, O75907); Phosphatidate phosphatase LPIN1 (LPIN1, Q14693)

Metabolites
Arachidonyl-CoA; Coenzyme A; DG(18:1(11Z)/18:0/0:0); Dihydroxyacetone phosphate; Glycerol 3-phosphate; Hydrogen Ion; LPA(18:1(11Z)/0:0); NAD; NADH; PA(18:1(11Z)/18:0); Phosphate; Stearoyl-CoA; TG(18:1(11Z)/18:0/20:4(5Z,8Z,11Z,14Z)); Water; cis-Vaccenoyl-CoA

References
PMID 18238778, PMID 21873652, PMID 16214399, PMID 8944226, PMID 24549054, PMID 7772607, PMID 14702039, PMID 17974005